all_models_refined (auz107/DS_Lab): genome-scale metabolic model of Methanosarcina barkeri
File all_models_refined.mat in the GitHub repository auz107/DS_Lab.

The model has 690 reactions, 628 metabolites and 692 genes. Metabolites by compartment: cytosol 558, extracellular space 70.

Subsystems (reactions, genes):
- Vitamins & Cofactor Biosynthesis: 102, 81
- Transport: 82, 98
- Nucleotide Metabolism: 75, 52
- Exchange and demand reactions: 70, 0
- Central Metabolism: 51, 67
- Lipid & Cell Wall Metabolism: 46, 33
- Tyrosine, Tryptophan, and Phenylalanine Metabolism: 32, 33
- Methanogenesis: 23, 125
- Tetrahydramethanopterin Biosynthesis: 19, 4
- Coenzyme B Biosynthesis: 18, 5
- Valine, Leucine, and Isoleucine Metabolism: 17, 22
- Other: 16, 26
- Alanine and Aspartate Metabolism: 16, 20
- Glycolysis/Gluconeogenesis: 15, 22
- Histidine Metabolism: 14, 15
- Threonine and Lysine Metabolism: 12, 13
- Glutamate metabolism: 11, 15
- Amino Acid Metabolism: 10, 13
- Arginine and Proline Metabolism: 8, 8
- Methionine Metabolism: 8, 10
- Coenzyme A Biosynthesis: 8, 5
- Glutamine Metabolism: 7, 13
- Citric Acid Cycle: 6, 10
- Coenzyme M Biosynthesis: 6, 2
- Cysteine Metabolism: 6, 6
- Glycine and Serine Metabolism: 6, 10
- Proline Biosynthesis: 2, 1
- Nitrogen Metabolism: 2, 2
- Glutamate Metabolism: 1, 4
- Reactions with no subsystem: 1, 0

Biomass reaction Mb Biomass function: 0.002698 2-O-(3'-hydroxy)phytanyl-3-O-phytanyl-sn-glycero-l-phosphoethanolamine + 0.01012 2-O-(3'-hydroxy)phytanyl-3-O-phytanyl-sn-glycerol-1-phospho-3'-sn-glycerol + 0.01349 2-O-(3'-hydroxyl)phytanyl-3-O-phytanyl-sn-glycero-1-phospho-myo-inositol + 0.01147 2-O-(3'-hydroxy)phytanyl-3-O-phytanyl-sn-glycero-l-phosphoserine + 5e-05 Acetyl-CoA + 0.00474 Adenosylcobalamin-HBI + 0.5621 L-Alanine + 0.001 AMP + 0.3237 L-Arginine + 0.2638 L-Asparagine + 0.2638 L-Aspartate + 30.1846 ATP + 6e-06 Coenzyme A + 0.0005 coenzyme b + 0.02056 coenzyme m + 0.1379 CTP + 0.1002 L-Cysteine + 0.03312 dATP + 0.02153 dCTP + 0.02153 dGTP + 0.000674 2,3-O-phytanyl-sn-glycero-1-phosphoethanolamine + 0.000674 2,3-di-O-phytanyl-sn-glycerol-1-phospho-3'-sn-glycerol + 0.002698 2,3-O-phytanyl-sn-glycero-1-phospho-myo-inositol + 0.001349 2,3-O-phytanyl-sn-glycero-1-phosphoserine + 0.03312 dTTP + 5e-06 coenzyme F390 (adenosine) + 5e-06 coenzyme F390 (guanosine) + 4.3e-05 coenzyme ferredoxin 420-2 (oxidized) + 2.6e-05 coenzyme ferredoxin 420-3 + 0.000374 coenzyme ferredoxin 420-4 + 0.000299 coenzyme ferredoxin 420-5 + 1.1e-05 coenzyme ferredoxin 420-6 + 1e-06 coenzyme ferredoxin 420-7 + 0.002 coenzyme F430 + 0.01619 glucosaminyl archaetidyl-myo-inositol + 0.288 L-Glutamine + 0.288 L-Glutamate + 0.6704 Glycine + 0.01543 Glycogen + 0.2222 GTP + 30 H2O + 0.02362 tetrahydrosarcinapterin + 0.1037 L-Histidine + 0.0047 sym-Homospermidine + 0.3179 L-Isoleucine + 0.493 L-Leucine + 0.3755 L-Lysine + 0.1682 L-Methionine + 0.00215 Nicotinamide adenine dinucleotide + 5e-05 Nicotinamide adenine dinucleotide - reduced + 0.00013 Nicotinamide adenine dinucleotide phosphate + 0.0004 Nicotinamide adenine dinucleotide phosphate - reduced + 0.2027 L-Phenylalanine + 0.2419 L-Proline + 0.0262 Putrescine + 0.2361 L-Serine + 3e-06 Succinyl-CoA + 6.1e-05 5,6,7,8-Tetrahydrofolate + 0.2776 L-Threonine + 0.0622 L-Tryptophan + 0.1509 L-Tyrosine + 0.1489 UTP + 0.4631 L-Valine => 29.998 ADP + 29.9976 H+ + 30 Phosphate + 0.799 Diphosphate